Diaphorobacter-nitroreducens (paromita98/RECONSTRUCTION-OF-GENOME-SCALE-METABOLIC-MODEL): CMP-3-deoxy-D-manno-octulosonate biosynthesis
Organism: Diaphorobacter nitroreducens
4 reactions and 3 genes.

1. D-arabinose-5-phosphate aldose-ketose-isomerase (rxn01117_c0), EC 5.3.1.13
   D-Arabinose5-phosphate <-> D-Ribulose5-phosphate  (cytosol)
   Genes: NZ_CP016278_1_3255895_3256857

2. phosphoenolpyruvate:D-arabinose-5-phosphate C-(1-carboxyvinyl)transferase (phosphate-hydrolysing, 2-carboxy-2-oxoethyl-forming) (rxn02331_c0), EC 2.5.1.55, 4.1.2.16
   H2O + Phosphoenolpyruvate + D-Arabinose5-phosphate -> Phosphate + 3-Deoxy-D-manno-octulosonate8-phosphate  (cytosol)
   Genes: NZ_CP016278_1_2244185_2245039

3. 3-Deoxy-D-manno-octulosonate-8-phosphate 8-phosphohydrolase (rxn02404_c0), EC 3.1.3.45
   H2O + 3-Deoxy-D-manno-octulosonate8-phosphate -> Phosphate + KDO  (cytosol)

4. CTP:3-deoxy-D-manno-octulosonate cytidylyltransferase (rxn02405_c0), EC 2.7.7.38
   CTP + KDO -> PPi + H+ + CMP-KDO  (cytosol)
   Genes: NZ_CP016278_1_1387089_1387874

Genes: NZ_CP016278_1_3255895_3256857, NZ_CP016278_1_2244185_2245039, NZ_CP016278_1_1387089_1387874